KBase model GCF_000964565.1: Transport, Inner Membrane
Organism: Yersinia ruckeri
54 reactions and 80 genes.
The model file names no subsystems; reactions are grouped by the subsystem or pathway that their identifiers have in BiGG, VMH, KEGG or MetaCyc, so a group may be only a fragment of its pathway.

1. D-galactose transport via ABC system (rxn05162_c0)
   H2O [cytosol] + ATP [cytosol] + Galactose [extracellular space] → ADP [cytosol] + Phosphate [cytosol] + H+ [cytosol] + Galactose [cytosol]
   Genes: UGYR_RS16050 and UGYR_RS16045 and UGYR_RS16055

2. THRt2 (rxn05300_c0)
   H+ [extracellular space] + L-Threonine [extracellular space] ⇌ H+ [cytosol] + L-Threonine [cytosol]
   Genes: UGYR_RS07400

3. Cob(1)alamin transport via ABC system (rxn10147_c0), EC 3.6.3.33
   H2O [cytosol] + ATP [cytosol] + Cbl [extracellular space] → ADP [cytosol] + Phosphate [cytosol] + H+ [cytosol] + Cbl [cytosol]
   Genes: UGYR_RS02470 and UGYR_RS09550 and UGYR_RS02465 and UGYR_RS13440 and UGYR_RS15740

4. Lysine/Cadaverine antiporter (rxn10148_c0)
   L-Lysine [extracellular space] + H+ [extracellular space] + Cadaverine [cytosol] ⇌ L-Lysine [cytosol] + H+ [cytosol] + Cadaverine [extracellular space]
   Genes: UGYR_RS03490

5. D-glucosamine transport via PEP:Pyr PTS (rxn05569_c0)
   Phosphoenolpyruvate [cytosol] + GLUM [extracellular space] ⇌ Pyruvate [cytosol] + D-Glucosamine phosphate [cytosol]
   Genes: UGYR_RS05325

6. D-fructose transport via PEP:Pyr PTS (rxn05560_c0)
   Phosphoenolpyruvate [cytosol] + D-Fructose [extracellular space] ⇌ Pyruvate [cytosol] + D-fructose-1-phosphate [cytosol]
   Genes: UGYR_RS04145 and UGYR_RS05325 and UGYR_RS04135

7. mannitol transport via PEP:Pyr PTS (rxn05617_c0)
   Phosphoenolpyruvate [cytosol] + D-Mannitol [extracellular space] ⇌ Pyruvate [cytosol] + D-mannitol-1-phosphate [cytosol]
   Genes: UGYR_RS10495 and UGYR_RS05325

8. maltose transport via PEP:Pyr PTS (rxn05607_c0)
   Phosphoenolpyruvate [cytosol] + Maltose [extracellular space] ⇌ Pyruvate [cytosol] + maltose-6-phosphate [cytosol]
   Genes: UGYR_RS08465 or UGYR_RS05325

9. sucrose transport via PEP:Pyr PTS (rxn05655_c0)
   Phosphoenolpyruvate [cytosol] + Sucrose [extracellular space] ⇌ Pyruvate [cytosol] + 6-Phosphosucrose [cytosol]
   Genes: UGYR_RS05325

10. Galactitol transport via PEP:Pyr PTS (rxn05567_c0)
   Phosphoenolpyruvate [cytosol] + Dulcose [extracellular space] ⇌ Pyruvate [cytosol] + Galactitol 1-phosphate [cytosol]
   Genes: UGYR_RS05325

11. N-Acetyl-D-glucosamine transport via PEP:Pyr PTS (rxn05485_c0)
   Phosphoenolpyruvate [cytosol] + N-Acetyl-D-glucosamine [extracellular space] ⇌ Pyruvate [cytosol] + N-Acetyl-D-glucosamine 6-phosphate [cytosol]
   Genes: UGYR_RS15315 and UGYR_RS05325

12. arbutin transport via PEP:Pyr PTS (rxn05501_c0)
   Phosphoenolpyruvate [cytosol] + Ursin [extracellular space] ⇌ Pyruvate [cytosol] + Arbutin-6P [cytosol]
   Genes: UGYR_RS05325

13. D-sorbitol transport via PEP:Pyr PTS (rxn10184_c0)
   Phosphoenolpyruvate [cytosol] + Sorbitol [extracellular space] ⇌ Pyruvate [cytosol] + Sorbitol 6-phosphate [cytosol]
   Genes: UGYR_RS07350 and UGYR_RS07360 and UGYR_RS07355 and UGYR_RS05325

14. D-mannose transport via PEP:Pyr PTS (rxn05610_c0)
   Phosphoenolpyruvate [cytosol] + D-Mannose [extracellular space] ⇌ Pyruvate [cytosol] + D-mannose-6-phosphate [cytosol]
   Genes: UGYR_RS03045 or (UGYR_RS03040 and UGYR_RS05325 and UGYR_RS03035)

15. D-glucose transport via PEP:Pyr PTS (rxn05226_c0)
   D-Glucose [extracellular space] + Phosphoenolpyruvate [cytosol] ⇌ Pyruvate [cytosol] + D-glucose-6-phosphate [cytosol]
   Genes: UGYR_RS00315 or (UGYR_RS00315 and UGYR_RS05325)

16. trehalose transport via PEP:Pyr PTS (rxn02005_c0)
   Phosphoenolpyruvate [cytosol] + TRHL [extracellular space] ⇌ Pyruvate [cytosol] + Trehalose 6-phosphate [cytosol]
   Genes: UGYR_RS05325 and UGYR_RS08160

17. ATP phosphohydrolase (glycerol-3-phosphate-importing) (rxn05158_c0), EC 3.6.3.20, 7.6.2.j
   H2O [cytosol] + ATP [cytosol] + Glycerol-3-phosphate [extracellular space] → ADP [cytosol] + Phosphate [cytosol] + H+ [cytosol] + Glycerol-3-phosphate [cytosol]
   Genes: (UGYR_RS09020 and UGYR_RS04045) or UGYR_RS09035 or UGYR_RS09025 or UGYR_RS09030

18. Na+/glutamate symport (rxn05298_c0)
   L-Glutamate [extracellular space] + Na+ [extracellular space] ⇌ L-Glutamate [cytosol] + Na+ [cytosol]
   Genes: UGYR_RS10020

19. 4-aminobutyrate/glutamate antiport (rxn10136_c0)
   L-Glutamate [extracellular space] + GABA [cytosol] ⇌ L-Glutamate [cytosol] + GABA [extracellular space]
   Genes: UGYR_RS03345

20. nonpolar-amino-acid-transporting ATPase (rxn05161_c0), EC 3.6.3.22
   H2O [cytosol] + ATP [cytosol] + L-Leucine [extracellular space] → ADP [cytosol] + Phosphate [cytosol] + H+ [cytosol] + L-Leucine [cytosol]
   Genes: UGYR_RS09070 or UGYR_RS09080 or UGYR_RS09075 or UGYR_RS09085 or UGYR_RS09090

21. D-gluconate transport via proton symport, reversible (rxn05571_c0)
   H+ [extracellular space] + GLCN [extracellular space] ⇌ H+ [cytosol] + GLCN [cytosol]
   Genes: UGYR_RS10850

22. arginine/ornithine antiporter (rxn10131_c0)
   L-Arginine [extracellular space] + Ornithine [cytosol] ⇌ L-Arginine [cytosol] + Ornithine [extracellular space]
   Genes: UGYR_RS01905 and UGYR_RS03320 and UGYR_RS03190

23. putrescine/ornithine antiporter (rxn10182_c0)
   Ornithine [cytosol] + Putrescine [extracellular space] ⇌ Ornithine [extracellular space] + Putrescine [cytosol]
   Genes: UGYR_RS12145

24. nonpolar-amino-acid-transporting ATPase (rxn05219_c0), EC 3.6.3.22
   H2O [cytosol] + ATP [cytosol] + L-Methionine [extracellular space] → ADP [cytosol] + Phosphate [cytosol] + L-Methionine [cytosol] + H+ [cytosol]
   Genes: UGYR_RS06555 and UGYR_RS06550

25. ATP phosphohydrolase (polar-amino-acid-importing) (rxn05164_c0), EC 3.6.3.21
   H2O [cytosol] + ATP [cytosol] + L-Histidine [extracellular space] → ADP [cytosol] + Phosphate [cytosol] + H+ [cytosol] + L-Histidine [cytosol]
   Genes: UGYR_RS04915 or UGYR_RS04910 or UGYR_RS04900 or UGYR_RS04905

26. spermidine transport via ABC system (rxn05175_c0), EC 3.6.3.31
   H2O [cytosol] + ATP [cytosol] + Spermidine [extracellular space] → ADP [cytosol] + Phosphate [cytosol] + H+ [cytosol] + Spermidine [cytosol]
   Genes: UGYR_RS16280 and UGYR_RS16285 and UGYR_RS16290

27. Pantothenate sodium symporter (rxn10180_c0)
   PAN [extracellular space] + Na+ [extracellular space] ⇌ PAN [cytosol] + Na+ [cytosol]
   Genes: UGYR_RS08320

28. D-methionine transport via ABC system (rxn05183_c0), EC 7.4.2.j
   H2O [cytosol] + ATP [cytosol] + D-Methionine [extracellular space] → ADP [cytosol] + Phosphate [cytosol] + H+ [cytosol] + D-Methionine [cytosol]
   Genes: UGYR_RS06555 and UGYR_RS06550

29. L-asparate transport via proton symport (3 H) (rxn10155_c0)
   L-Aspartate [extracellular space] + 3 H+ [extracellular space] ⇌ L-Aspartate [cytosol] + 3 H+ [cytosol]
   Genes: UGYR_RS11590

30. Aspartate transport via proton symport (2 H) (rxn10151_c0)
   L-Aspartate [extracellular space] + 2 H+ [extracellular space] ⇌ L-Aspartate [cytosol] + 2 H+ [cytosol]
   Genes: UGYR_RS10735

31. putrescine transport via ABC system (rxn05163_c0), EC 3.6.3.31
   H2O [cytosol] + ATP [cytosol] + Putrescine [extracellular space] → ADP [cytosol] + Phosphate [cytosol] + H+ [cytosol] + Putrescine [cytosol]
   Genes: UGYR_RS16285 and UGYR_RS16280 and UGYR_RS16290

32. D-glucuronate transport via proton symport, reversible (rxn05574_c0), EC 2.A.1.14.-
   H+ [extracellular space] + Glucuronate [extracellular space] ⇌ H+ [cytosol] + Glucuronate [cytosol]
   Genes: UGYR_RS07890

33. 3-phenylpropionate transport via proton symport, reversible (rxn10133_c0)
   H+ [extracellular space] + Phenylpropanoate [extracellular space] ⇌ H+ [cytosol] + Phenylpropanoate [cytosol]
   Genes: UGYR_RS05950

34. ATP phosphohydrolase (disaccharide-importing) (rxn05608_c0), EC 3.6.3.18
   H2O [cytosol] + ATP [cytosol] + Amylotriose [extracellular space] → ADP [cytosol] + Phosphate [cytosol] + H+ [cytosol] + Amylotriose [cytosol]
   Genes: UGYR_RS08465 or (UGYR_RS08480 and UGYR_RS08490 and UGYR_RS08485 and UGYR_RS08470)

35. D-galacturonate transport via proton symport, reversible (rxn05673_c0), EC 2.A.1.14.-
   H+ [extracellular space] + D-Galacturonate [extracellular space] ⇌ H+ [cytosol] + D-Galacturonate [cytosol]
   Genes: UGYR_RS07890

36. Fumarate transport via proton symport (2 H) (rxn10152_c0)
   2 H+ [extracellular space] + Fumarate [extracellular space] ⇌ 2 H+ [cytosol] + Fumarate [cytosol]
   Genes: UGYR_RS10735

37. ATP phosphohydrolase (polar-amino-acid-importing) (rxn05152_c0), EC 3.6.3.21
   H2O [cytosol] + ATP [cytosol] + L-Aspartate [extracellular space] → ADP [cytosol] + Phosphate [cytosol] + L-Aspartate [cytosol] + H+ [cytosol]
   Genes: UGYR_RS15215 and UGYR_RS15210 and UGYR_RS15220 and UGYR_RS15205

38. Maltose-ABC transport (rxn05170_c0), EC 3.6.3.18, 3.6.3.19, 3.A.1.1.-
   H2O [cytosol] + ATP [cytosol] + Maltose [extracellular space] → ADP [cytosol] + Phosphate [cytosol] + H+ [cytosol] + Maltose [cytosol]
   Genes: UGYR_RS08465 or UGYR_RS08470 or (UGYR_RS08480 and UGYR_RS08490 and UGYR_RS08485)

39. ATP phosphohydrolase (polar-amino-acid-importing) (rxn05146_c0), EC 3.6.3.21
   H2O [cytosol] + ATP [cytosol] + L-Glutamate [extracellular space] → ADP [cytosol] + Phosphate [cytosol] + L-Glutamate [cytosol] + H+ [cytosol]
   Genes: UGYR_RS15215 and UGYR_RS15220 and UGYR_RS15210 and UGYR_RS15205

40. Glycine betaine transport via ABC system (rxn05181_c0), EC 3.A.1.12.-
   H2O [cytosol] + ATP [cytosol] + BET [extracellular space] → ADP [cytosol] + Phosphate [cytosol] + H+ [cytosol] + BET [cytosol]
   Genes: UGYR_RS06445 or UGYR_RS06455

41. Malate transport via proton symport (2 H) (rxn10153_c0)
   2 H+ [extracellular space] + L-Malate [extracellular space] ⇌ 2 H+ [cytosol] + L-Malate [cytosol]
   Genes: UGYR_RS10735

42. formate transport in via proton symport (rxn05559_c0)
   Formate [extracellular space] + H+ [extracellular space] ⇌ Formate [cytosol] + H+ [cytosol]
   Genes: UGYR_RS16470

43. nonpolar-amino-acid-transporting ATPase (rxn05165_c0), EC 3.6.3.22
   H2O [cytosol] + ATP [cytosol] + L-Proline [extracellular space] → ADP [cytosol] + Phosphate [cytosol] + H+ [cytosol] + L-Proline [cytosol]
   Genes: UGYR_RS06445 or UGYR_RS06455

44. manganese transport in via proton symport (rxn05618_c0), EC 2.A.55.-.-
   Mn2+ [extracellular space] + H+ [extracellular space] → Mn2+ [cytosol] + H+ [cytosol]
   Genes: UGYR_RS05225

45. ATP phosphohydrolase (polar-amino-acid-importing) (rxn05154_c0), EC 3.6.3.21, 3.A.1.3.-
   H2O [cytosol] + ATP [cytosol] + L-Arginine [extracellular space] → ADP [cytosol] + Phosphate [cytosol] + L-Arginine [cytosol] + H+ [cytosol]
   Genes: UGYR_RS16315 or UGYR_RS16305 or UGYR_RS16325 or UGYR_RS16310

46. monosaccharide-transporting ATPase (rxn05160_c0), EC 3.6.3.17
   H2O [cytosol] + ATP [cytosol] + D-Ribose [extracellular space] → ADP [cytosol] + Phosphate [cytosol] + H+ [cytosol] + D-Ribose [cytosol]
   Genes: UGYR_RS10160 and UGYR_RS10170 and UGYR_RS10165 and UGYR_RS10155

47. maltohexaose transport via ABC system (rxn10174_c0)
   H2O [cytosol] + ATP [cytosol] + Maltohexaose [extracellular space] → ADP [cytosol] + Phosphate [cytosol] + H+ [cytosol] + Maltohexaose [cytosol]
   Genes: UGYR_RS08465 or UGYR_RS08485 or UGYR_RS08490 or UGYR_RS08470 or UGYR_RS08480

48. nonpolar-amino-acid-transporting ATPase (rxn05179_c0), EC 3.6.3.22
   H2O [cytosol] + ATP [cytosol] + L-Isoleucine [extracellular space] → ADP [cytosol] + Phosphate [cytosol] + H+ [cytosol] + L-Isoleucine [cytosol]
   Genes: UGYR_RS09070 or UGYR_RS09080 or UGYR_RS09075 or UGYR_RS09085

49. ATP phosphohydrolase (polar-amino-acid-importing) (rxn05155_c0), EC 3.6.3.21, 7.4.2.1
   H2O [cytosol] + ATP [cytosol] + L-Glutamine [extracellular space] → ADP [cytosol] + Phosphate [cytosol] + L-Glutamine [cytosol] + H+ [cytosol]
   Genes: UGYR_RS15950

50. nonpolar-amino-acid-transporting ATPase (rxn05168_c0), EC 3.6.3.22
   H2O [cytosol] + ATP [cytosol] + L-Valine [extracellular space] → ADP [cytosol] + Phosphate [cytosol] + H+ [cytosol] + L-Valine [cytosol]
   Genes: UGYR_RS09070 or UGYR_RS09080 or UGYR_RS09075 or UGYR_RS09085

51. thiamine transport via ABC system (rxn05177_c0), EC 7.6.2.p
   H2O [cytosol] + ATP [cytosol] + Thiamin [extracellular space] → ADP [cytosol] + Phosphate [cytosol] + H+ [cytosol] + Thiamin [cytosol]
   Genes: UGYR_RS13040 and UGYR_RS13045 and UGYR_RS13050

52. Succintate transport via proton symport (3 H) (rxn10157_c0)
   Succinate [extracellular space] + 3 H+ [extracellular space] ⇌ Succinate [cytosol] + 3 H+ [cytosol]
   Genes: UGYR_RS11590

53. succinate transport via proton symport (2 H) (rxn10154_c0)
   Succinate [extracellular space] + 2 H+ [extracellular space] ⇌ Succinate [cytosol] + 2 H+ [cytosol]
   Genes: UGYR_RS10735

54. Citrate transport via succinate antiport (rxn10150_c0)
   Succinate [cytosol] + Citrate [extracellular space] ⇌ Succinate [extracellular space] + Citrate [cytosol]
   Genes: UGYR_RS03975